A KEGG organism pathway
Organism: Mycolicibacterium smegmatis INHR1 (Prokaryotes > Bacteria > Actinomycetota > Mycolicibacterium)
Derived from the reference map by orthology, which does not show that the pathway is active here.

## Interactions and regulation (reference wiring, genes placed by orthology)
* LI99_06190 [iscS]/LI99_11720 [iscS] activates LI99_09020 [TST]/LI99_16105 [TST]/LI99_28630 [TST].
* LI99_24265 [moaD]/LI99_28180 [moaD] binds LI99_09665 [moeZR].
* LI99_24265 [moaD]/LI99_28180 [moaD] activates LI99_28190 [MOCS2B].
* LI99_06190 [iscS]/LI99_11720 [iscS] activates LI99_09665 [moeZR].

## Genes
* LI99_06190: cysteine desulfurase [K04487; EC 2.8.1.7]
* LI99_11720: cysteine desulfurase [K04487; EC 2.8.1.7]
* LI99_09020: thiosulfate sulfurtransferase [K01011; EC 2.8.1.1, 2.8.1.2]
* LI99_16105: thiosulfate sulfurtransferase [K01011; EC 2.8.1.1, 2.8.1.2]
* LI99_28630: thiosulfate sulfurtransferase [K01011; EC 2.8.1.1, 2.8.1.2]
* LI99_11725: thiouridylase [K00566; EC 2.8.1.13]
* LI99_28190: molybdenum cofactor biosynthesis protein MoaE [K03635; EC 2.8.1.12]
* LI99_28175: molybdenum cofactor biosynthesis protein MoeA [K03639; EC 4.1.99.22]
* LI99_24265: molybdenum cofactor biosynthesis protein MoaD [K03636]
* LI99_28180: molybdenum cofactor biosynthesis protein MoaD [K03636]
* LI99_09665: molybdopterin biosynthesis-like protein MoeZ [K21147; EC 2.7.7.80, 2.7.7.-, 2.8.1.11, 2.8.1.-]
* LI99_28200: molybdenum cofactor biosynthesis protein MoaC [K03637; EC 4.6.1.17]
* LI99_03935: thiamine biosynthesis protein ThiS [K03154]
* cysM (LI99_24260): cysteine synthase [K21148; EC 2.5.1.113]
* LI99_24270: peptidase [K21140; EC 3.13.1.6]

Name of this pathway: Sulfur relay system - Mycolicibacterium smegmatis INHR1
KEGG pathway msn04122
Class: Genetic Information Processing > Folding, sorting and degradation

Ubiquitin and ubiquitin-like proteins (Ubls) are signalling messengers that control many cellular functions, such as cell proliferation, apoptosis, and DNA repair. It is suggested that Ub-protein modification evolved from prokaryotic sulfurtransfer systems. Molybdenum cofactor (Moco) and thiamin are sulfur-containing cofactors whose biosynthesis includes a key sulfur transfer step that uses unique sulfur carrier proteins, MoaD and ThiS. Ubiquitin, MoaD, and ThiS are all structurally related proteins whose C-termini are activated through adenylation by homologous E1-like enzymes. s2T biosynthesis may share similar chemistry with Moco and thiamin synthesis. In Saccharomyces cerevisiae, Urm1 and Uba4 function as part of a ubl protein conjugation system, though they have sequence homology to bacterial sulfur-transfer enzymes and the ability to function in sulfur transfer.
